# Cardiolipin Biosynthesis CL(18:0/18:1(9Z)/22:6(4Z,7Z,10Z,13Z,16Z,19Z)/16:0) (SMP0650051)

Organism: Rattus norvegicus
Category: Metabolite Pathway / Metabolic

## Description
Cardiolipin (CL) is an important component of the inner mitochondrial membrane where it constitutes about 20% of the total lipid composition. It is essential for the optimal function of numerous enzymes that are involved in mitochondrial energy metabolism (Wikipedia). Cardiolipin biosynthesis occurs mainly in the mitochondria, but there also exists an alternative synthesis route for CDP-diacylglycerol that takes place in the endoplasmic reticulum. This second route may supplement this pathway. All membrane-localized enzymes are coloured dark green in the image. First, dihydroxyacetone phosphate (or glycerone phosphate) from glycolysis is used by the cytosolic enzyme glycerol-3-phosphate dehydrogenase [NAD(+)] to synthesize sn-glycerol 3-phosphate. Second, the mitochondrial outer membrane enzyme glycerol-3-phosphate acyltransferase esterifies an acyl-group to the sn-1 position of sn-glycerol 3-phosphate to form 1-acyl-sn-glycerol 3-phosphate (lysophosphatidic acid or LPA). Third, the enzyme 1-acyl-sn-glycerol-3-phosphate acyltransferase converts LPA into phosphatidic acid (PA or 1,2-diacyl-sn-glycerol 3-phosphate) by esterifying an acyl-group to the sn-2 position of the glycerol backbone. PA is then transferred to the inner mitochondrial membrane to continue cardiolipin synthesis. Fourth, magnesium-dependent phosphatidate cytidylyltransferase catalyzes the conversion of PA into CDP-diacylglycerol. Fifth, CDP-diacylglycerol--glycerol-3-phosphate 3-phosphatidyltransferase synthesizes phosphatidylglycerophosphate (PGP). Sixth, phosphatidylglycerophosphatase and protein-tyrosine phosphatase dephosphorylates PGP to form phosphatidylglycerol (PG). Last, cardiolipin synthase catalyzes the synthesis of cardiolipin by transferring a phosphatidyl group from a second CDP-diacylglycerol to PG. It requires a divalent metal cation cofactor.